One subsystem of AGORA 1.03 Eubacterium rectale ATCC 33656, a genome-scale metabolic model of Eubacterium rectale ATCC 33656: 10 reactions and 8 genes.

- D-ribulose 5-phosphate(2-) -> 3,4-dihydroxy-2-butanone 4-phosphate + Formate + proton in the cytosol. 3,4-Dihydroxy-2-butanone-4-phosphate synthase (EC 4.1.99.12), encoded by 515619.16.peg.2853 and 515619.16.peg.2853.
- 4-(1-D-Ribitylamino)-5-aminouracil + 3,4-dihydroxy-2-butanone 4-phosphate -> 6,7-Dimethyl-8-(1-D-ribityl)lumazine + 2 Water + hydrogenphosphate in the cytosol. riboflavin synthase (EC 2.5.1.78, 2.5.1.9), encoded by 515619.16.peg.2852.
- 2 6,7-Dimethyl-8-(1-D-ribityl)lumazine -> 4-(1-D-Ribitylamino)-5-aminouracil + Riboflavin in the cytosol. riboflavin synthase (EC 2.5.1.9), encoded by 515619.16.peg.2854.
- ATP + Riboflavin -> ADP + FMN + proton in the cytosol. Riboflavin Kinase (EC 2.7.1.26), encoded by 515619.16.peg.1771 and 515619.16.peg.1771.
- ATP + FMN + proton -> Flavin adenine dinucleotide oxidized + Diphosphate in the cytosol. FMN Adenylyltransferase (EC 2.7.7.2), encoded by 515619.16.peg.1771 and 515619.16.peg.1771.
- GTP + 3 Water -> 2,5-Diamino-6-hydroxy-4-(5-phosphoribosylamino)-pyrimidine + Formate + 2 proton + Diphosphate in the cytosol. GTP cyclohydrolase II, encoded by 515619.16.peg.2853.
- 2,5-Diamino-6-hydroxy-4-(5-phosphoribosylamino)-pyrimidine + Water + proton -> 5-Amino-6-(5-phosphoribosylamino)uracil + Ammonium in the cytosol. diaminohydroxyphosphoribosylaminopyrimidine deaminase, encoded by 515619.16.peg.2855 and 515619.16.peg.2855.
- 5-Amino-6-(5-phosphoribosylamino)uracil + proton + Nicotinamide adenine dinucleotide phosphate - reduced -> 5-Amino-6-(5-phosphoribitylamino)uracil + Nicotinamide adenine dinucleotide phosphate in the cytosol. 5-amino-6-(5-phosphoribosylamino)uracil reductase (EC 1.1.1.193), encoded by 515619.16.peg.2855.
- 5-Amino-6-(5-phosphoribitylamino)uracil + Water -> 4-(1-D-Ribitylamino)-5-aminouracil + hydrogenphosphate in the cytosol. pyrimidine phosphatase (EC 3.1.3.-, 3.1.3.104), no gene assigned.
- ATP + GTP -> AMP + Guanosine 3-diphosphate 5-triphosphate + proton in the cytosol. GTP diphosphokinase (EC 2.7.6.5), encoded by 515619.16.peg.2676 or (515619.16.peg.2338 or 515619.16.peg.961).

Subsystem: Vitamin B2 metabolism